Pathway: Mannose type O-glycan biosynthesis - Bifidobacterium animalis subsp. lactis ATCC 27673
KEGG pathway banl00515
Organism: Bifidobacterium animalis subsp. lactis ATCC 27673 (Prokaryotes > Bacteria > Actinomycetota > Bifidobacterium)
Genes are placed on KEGG's reference pathway by orthology. The organism may not use every step.
Class: Metabolism > Glycan biosynthesis and metabolism

Reactions:
  Dolichyl phosphate D-mannose + [Protein]-L-serine => (Man)1 (Ser/Thr)1. Dolichyl phosphate D-mannose + [Protein]-L-serine <=> Dolichyl phosphate + G13027 (R07620, EC 2.4.1.109). Catalysed by dolichyl-phosphate-mannose-protein mannosyltransferase: BLAC_07700.
